# Mismatch repair - Paracoccus sp. AK26
KEGG pathway paak03430
Organism: Paracoccus sp. AK26 (Prokaryotes > Bacteria > Alphaproteobacteria > Paracoccus)
The steps and any description are KEGG's general ones. This genome's genes are matched to them by orthology.
Class: Genetic Information Processing > Replication and repair

Genes:
- mutS (FIU66_00500): DNA mismatch repair protein MutS [K03555]
- mutL (FIU66_12675): DNA mismatch repair endonuclease MutL [K03572]
- FIU66_02915: DNA helicase II [K03657; EC 5.6.2.4]
- FIU66_04925: ATP-dependent helicase [K03657; EC 5.6.2.4]
- FIU66_08595: exodeoxyribonuclease VII large subunit [K03601; EC 3.1.11.6]
- FIU66_01435: exodeoxyribonuclease VII small subunit [K03602; EC 3.1.11.6]
- recJ (FIU66_12425): single-stranded-DNA-specific exonuclease RecJ [K07462; EC 3.1.-.-]
- ssb (FIU66_05910): single-stranded DNA-binding protein [K03111]
- dnaE (FIU66_02985): DNA polymerase III subunit alpha [K02337; EC 2.7.7.7]
- FIU66_13565: DNA polymerase III subunit beta [K02338; EC 2.7.7.7]
- FIU66_08850: DNA polymerase III subunit gamma/tau [K02343; EC 2.7.7.7]
- FIU66_00760: DNA polymerase III subunit delta [K02340; EC 2.7.7.7]
- FIU66_04190: DNA polymerase III subunit delta' [K02341; EC 2.7.7.7]
- FIU66_16135: 3'-5' exonuclease [K02342; EC 2.7.7.7]
- dnaQ (FIU66_00015): DNA polymerase III subunit epsilon [K02342; EC 2.7.7.7]
- FIU66_00915: 3'-5' exonuclease [K02342; EC 2.7.7.7]
- FIU66_12875: DNA polymerase III subunit chi [K02339; EC 2.7.7.7]
- ligA (FIU66_07595): NAD-dependent DNA ligase LigA [K01972; EC 6.5.1.2]
